Path2Models BMID000000141181: Biosynthesis of vancomycin group antibiotics
Organism: Corynebacterium diphtheriae (strain ATCC 700971 / NCTC 13129 / Biotype gravis)
1 reaction and 1 gene.
The model assigns no subsystems; reactions are grouped by the KEGG pathway of their KEGG reaction, so a group may be only a fragment of its pathway. Arrows are two-way because the pipeline did not curate directions.

- H2O + dTDP-4-dehydro-6-deoxy-alpha-D-glucose <-> dTDP-alpha-D-glucose in the intracellular. dTDPglucose 4,6-hydro-lyase (EC 4.2.1.46), encoded by DIP0362.